# Selenocompound metabolism - Pseudomonas putida W619
KEGG pathway ppw00450
Organism: Pseudomonas putida W619 (Prokaryotes > Bacteria > other Gammaproteobacteria > Pseudomonas)
Genes are placed on KEGG's reference pathway by orthology. The organism may not use every step.
Class: Metabolism > Metabolism of other amino acids

Reactions
  Hydrogen selenide => Selenophosphoric acid. ATP + Hydrogen selenide + H2O <=> AMP + Selenophosphoric acid + Orthophosphate (R03595, EC 2.7.9.3). Catalysed by selenide, water dikinase: PputW619_4363.
  L-Seryl-tRNA(Sec) + Selenophosphoric acid => L-Selenocysteinyl-tRNA(Sec). L-Seryl-tRNA(Sec) + Selenophosphoric acid <=> L-Selenocysteinyl-tRNA(Sec) + Orthophosphate (R08219, EC 2.9.1.1). Catalysed by L-seryl-tRNA(Ser) seleniumtransferase: PputW619_0548.
  Selenate => Adenylyl selenate. ATP + Selenate <=> Diphosphate + Adenylyl selenate (R04929, EC 2.7.7.4). Catalysed by bifunctional enzyme CysN/CysC: PputW619_0911; sulfate adenylyltransferase subunit 2: PputW619_0910.
  Se-Methyl-L-selenocysteine => Methaneselenol. Se-Methyl-L-selenocysteine + H2O <=> Pyruvate + Ammonia + Methaneselenol (R09366, EC 4.4.1.1). Catalysed by cystathionine gamma-lyase: PputW619_3903.
  L-Selenocystathionine => Selenohomocysteine. L-Selenocystathionine + H2O <=> Selenohomocysteine + Ammonia + Pyruvate (R04941, EC 4.4.1.13). Catalysed by cysteine-S-conjugate beta-lyase: PputW619_3674.
  Selenohomocysteine => L-Selenomethionine. Selenohomocysteine + 5-Methyltetrahydropteroyltri-L-glutamate <=> L-Selenomethionine + Tetrahydropteroyltri-L-glutamate (R09365, EC 2.1.1.13, 2.1.1.14). Catalysed by 5-methyltetrahydrofolate--homocysteine methyltransferase: PputW619_1888; 5-methyltetrahydropteroyltriglutamate--homocysteine methyltransferase: PputW619_0802.
  L-Selenomethionine => Methaneselenol. L-Selenomethionine + H2O <=> Methaneselenol + Ammonia + 2-Oxobutanoate (R04770, EC 4.4.1.1, 4.4.1.11). Catalysed by cystathionine gamma-lyase: PputW619_3903; methionine-gamma-lyase: PputW619_0915.
  L-Selenomethionine => Selenomethionyl-tRNA(Met). ATP + L-Selenomethionine + tRNA(Met) <=> AMP + Diphosphate + Selenomethionyl-tRNA(Met) (R04773, EC 6.1.1.10). Catalysed by methionyl-tRNA synthetase: PputW619_1126.
